AGORA2 Pseudomonas aeruginosa PA14: Xenobiotics metabolism
Organism: Pseudomonas aeruginosa PA14
66 reactions and 78 genes.
Reactions are grouped by the subsystem they have in other AGORA2 strains.

1. Atrazine: acetone transferase (ACTNT)
   2 Atrazine + O2 ⇌ 2 Acetone + 2 Deisopropylatrazine  (cytoplasm)
   Genes: WP_003090058.1 or WP_003083349.1

2. Deethylatrazine monooxygenase (DEAMO)
   2 Deethylatrazine + O2 ⇌ 2 Acetone + 2 Deisopropyldeethylatrazine  (cytoplasm)
   Genes: WP_003090058.1 or WP_003083349.1

3. Deisopropylatrazine monooxygenase (DIPAMO)
   2 Deisopropylatrazine + O2 ⇌ 2 Acetaldehyde + 2 Deisopropyldeethylatrazine  (cytoplasm)
   Genes: WP_003083349.1 or WP_003090058.1

4. Atrazine: Deethylatrazine methyltransferase (DEAMT)
   2 Atrazine + O2 ⇌ 2 Acetaldehyde + 2 Deethylatrazine  (cytoplasm)
   Genes: WP_003083349.1 or WP_003090058.1

5. alcophosphamide:NAD+ oxidoreductase (APOR)
   Aldophosphamide + proton + Nicotinamide adenine dinucleotide - reduced ⇌ Alcophosphamide + Nicotinamide adenine dinucleotide  (cytoplasm)
   Genes: CIA_RS17685 or WP_003086539.1 or CIA_RS33690 or WP_003139438.1 or WP_003141908.1 or WP_003137578.1 or CIA_RS11955 or WP_003121899.1 or CIA_RS16275 or CIA_RS32460

6. benzene-1,4-dicarboxylate, NADH:oxygen oxidoreductase (BDCOR)
   1,4-Benzenedicarboxylic acid + proton + Nicotinamide adenine dinucleotide - reduced + O2 → (3S,4R)-3,4-Dihydroxycyclohexa-1,5-diene-1,4-dicarboxylate + Nicotinamide adenine dinucleotide  (cytoplasm)
   Genes: WP_003138913.1

7. N(alpha)-Benzyloxycarbonyl-L-leucine urethanehydrolase (BOCLUH)
   N(alpha)-Benzyloxycarbonyl-L-leucine + Water + proton ⇌ Hydroxymethylbenzene|Phenylcarbinol|Phenylmethanol|Benzenemethanol|alpha-Hydroxytoluene|Benzyl alcohol + Carbon dioxide + L-leucine  (cytoplasm)
   Genes: WP_003117997.1 or CIA_RS34185

8. toluene, ferredoxin:oxygen oxidoreductase (TFDXNOR)
   Hydroxymethylbenzene|Phenylcarbinol|Phenylmethanol|Benzenemethanol|alpha-Hydroxytoluene|Benzyl alcohol + Oxidized ferredoxin + Water ⇌ Reduced ferredoxin + O2 + Toluene  (cytoplasm)
   Genes: WP_003083349.1 or WP_003090058.1

9. 2-carboxybenzaldehyde dehydrogenase (CBZALDDH)
   Water + Nicotinamide adenine dinucleotide + o-Formylbenzoic acid ⇌ 2 proton + Nicotinamide adenine dinucleotide - reduced + Phthalate  (cytoplasm)
   Genes: WP_003091393.1 or CIA_RS22280 or CIA_RS23340 or WP_003111187.1

10. 2-Hydroxy-6-oxo-6-(2-carboxyphenyl)-hexa-2,4-dienoate hydrolase (HOHDNTH)
   2-Hydroxy-6-oxo-6-(2-carboxyphenyl)-hexa-2,4-dienoate + Water ⇌ proton + 2-Oxopent-4-enoate + Phthalate  (cytoplasm)
   Genes: CIA_RS21200

11. 2-Hydroxy-6-oxo-(2-aminophenyl)-hexa-2,4-dienoate benzoylhydrolase (HOAPHDBH)
   2-Hydroxy-6-oxo-(2-aminophenyl)-hexa-2,4-dienoate + Water ⇌ anthranilate + proton + 2-Oxopent-4-enoate  (cytoplasm)
   Genes: CIA_RS21200

12. 2-Hydroxy-6-oxo-octa-2,4-dienoate acylhydrolase (HOODAH)
   2-Hydroxy-6-oxo-octa-2,4-dienoate + Water ⇌ proton + 2-Oxopent-4-enoate + Propionate  (cytoplasm)
   Genes: CIA_RS21200

13. 2-chloro-2,5-dihydro-5-oxofuran-2-acetate lyase (CDHOFAL)
   proton + 2,3,5-Trichloro-cis,cis-muconate ⇌ Hydrochloric Acid + 2,5-Dichloro-carboxymethylenebut-2-en-4-olide  (cytoplasm)
   Genes: WP_003139459.1

14. 3-Chloro-cis,cis-muconate cycloisomerisation (CLMCI)
   3-Chloro-cis,cis-muconate + proton ⇌ Hydrochloric Acid + 4-Carboxymethylenebut-2-en-4-olide  (cytoplasm)
   Genes: WP_003139459.1

15. 2,5-Dichloro-cis,cis-muconate synthase (DCMS)
   Hydrochloric Acid + trans-2-Chlorodienelactone ⇌ 2,5-Dichloro-cis,cis-muconate + proton  (cytoplasm)
   Genes: WP_003139459.1

16. Dichloromethane chloride-lyase (chloride-hydrolysing) (DCMTHCL)
   Dichloromethane + Water ⇌ 2 Hydrochloric Acid + formaldehyde  (cytoplasm)
   Genes: CIA_RS33575 or CIA_RS33255 or CIA_RS22770 or WP_003141975.1 or CIA_RS25410 or WP_011666674.1 or WP_003138426.1

17. formaldehyde:NAD+ oxidoreductase (mycothiol-formylating) (FALDOR)
   formaldehyde + Mycothiol + Nicotinamide adenine dinucleotide ⇌ proton + Nicotinamide adenine dinucleotide - reduced + S-Formylmycothiol  (cytoplasm)
   Genes: CIA_RS23340 or CIA_RS22280 or WP_003091393.1 or WP_003111187.1

18. Cyclohexylamine:oxygen oxidoreductase (deaminating) (CHAOR)
   Cyclohexylamine + Water + O2 → Cyclohexanone + Hydrogen peroxide + Ammonium  (cytoplasm)
   Genes: CIA_RS09970 or WP_003114182.1

19. cyclohexane-1,2-dione acylhydrolase (decyclizing) (CHDAH)
   6-Oxohexanoate + proton ⇌ Cyclohexan-1,2-dione + Water  (cytoplasm)
   Genes: CIA_RS16360 or CIA_RS18660 or WP_003111363.1

20. Acetyl-CoA:chloramphenicol O3-acetyltransferase (CHLAT)
   Acetyl-CoA + Chloramphenicol ⇌ Chloramphenicol 3-acetate + Coenzyme A  (cytoplasm)
   Genes: WP_003084535.1 or CIA_RS29715

21. Cyanohydrin benzaldehyde-lyase (CHNZALDL)
   Cyanohydrin ⇌ hydrogen cyanide + Ketone  (cytoplasm)
   Genes: WP_003138452.1 or WP_003091412.1

22. Cyclohexane Reductase (NADH) (CHXNR)
   Cyclohexane + proton + Nicotinamide adenine dinucleotide - reduced + O2 → Cyclohexanol + Water + Nicotinamide adenine dinucleotide  (cytoplasm)
   Genes: WP_003090058.1 or WP_003083349.1

23. cyclic-imide amidohydrolase (decyclicizing) (CIAH)
   Water + 2,5-Pyrroledione ⇌ proton + Maleamate  (cytoplasm)
   Genes: CIA_RS29460

24. cis-2-Chloro-4-carboxymethylenebut-2-en-1,4-olide cis-trans-isomerase (CLCMBCT)
   cis-2-Chlorodienelactone ⇌ trans-2-Chlorodienelactone  (cytoplasm)
   Genes: WP_003128823.1 or CIA_RS18670 or WP_003139138.1 or CIA_RS16355

25. 4-chlorophenol,NADPH:oxygen oxidoreductase (6-hydroxylating) (CLPHOR)
   proton + Nicotinamide adenine dinucleotide phosphate - reduced + O2 + Parachlorophenol → 4-Chlorocatechol + Water + Nicotinamide adenine dinucleotide phosphate  (cytoplasm)
   Genes: CIA_RS13945 or CIA_RS16800

26. cis-3-Chloro-2-propene-1-ol:NAD+ oxidoreductase (CLPOR)
   cis-3-Chloro-2-propene-1-ol + Nicotinamide adenine dinucleotide ⇌ cis-3-Chloroallyl aldehyde + proton + Nicotinamide adenine dinucleotide - reduced  (cytoplasm)
   Genes: CIA_RS17685 or WP_003086539.1 or CIA_RS33690 or WP_003139438.1 or WP_003141908.1 or WP_003137578.1 or CIA_RS11955 or WP_003121899.1 or CIA_RS16275 or CIA_RS32460

27. citalopram aldehyde:oxygen oxidoreductase (CPALDOR)
   Citalopram aldehyde + Water + O2 → Citalopram propionic acid + Hydrogen peroxide + proton  (cytoplasm)
   Genes: WP_003139882.1 or WP_003141589.1 or WP_003139804.1

28. Malonyl-CoA:3,4-dichloroaniline N-malonyltransferase (DCAMT)
   3,4-Dichloroaniline + Malonyl-CoA ⇌ N-(3,4-Dichlorophenyl)-malonamate + Coenzyme A  (cytoplasm)
   Genes: CIA_RS35515

29. 2,4-dichlorophenol,NADPH:oxygen oxidoreductase(6-hydroxylating) (DCPOR)
   2,4-Dichlorophenol + proton + Nicotinamide adenine dinucleotide phosphate - reduced + O2 → 3,5-Dichlorocatechol + Water + Nicotinamide adenine dinucleotide phosphate  (cytoplasm)
   Genes: CIA_RS16800 or CIA_RS13945

30. 2,4-dihydroxyacetophenone oxidoreductase (C-C-bond-cleaving) (DHAPOR)
   2,4-Dihydroxyacetophenone + O2 ⇌ 4-hydroxybenzoate + Formate + 2 proton  (cytoplasm)
   Genes: WP_003137588.1 or CIA_RS27420

31. 5,6-dihydro-5-fluorouracil amidohydrolase (DHFUAH)
   5,6-Dihydro-5-fluorouracil + Water ⇌ alpha-Fluoro-beta-ureidopropionic acid + proton  (cytoplasm)
   Genes: CIA_RS32020 or CIA_RS27470

32. 5-deoxy-5-fluorocytidine aminohydrolase (DOFCAH)
   5-Deoxy-5-fluorocytidine + Water + proton ⇌ 5-Deoxy-5-fluorouridine + Ammonium  (cytoplasm)
   Genes: CIA_RS15270

33. fluoroacetaldehyde:NAD+ oxidoreductase (FLAALDOR)
   Fluoroacetaldehyde + Water + Nicotinamide adenine dinucleotide ⇌ Fluoroacetate + 2 proton + Nicotinamide adenine dinucleotide - reduced  (cytoplasm)
   Genes: WP_016254116.1

34. 5-fluoromuconolactone lyase (decyclizing) (FMLL)
   2-Fluoro-cis,cis-muconate + proton ⇌ 5-Fluoromuconolactone  (cytoplasm)
   Genes: WP_003139459.1

35. 5-fluorouridine monophosphate:diphosphate phospho-alpha-D-ribosyl-transferase (FUMNPRT)
   5-Fluorouracil + proton + 5-Phospho-alpha-D-ribose 1-diphosphate ⇌ 5-Fluorouridine monophosphate + Diphosphate  (cytoplasm)
   Genes: WP_004365178.1 or WP_003091383.1 or CIA_RS22235

36. ATP:guanidinoethyyl-methyl-phosphate phosphotransferase (GEMPPT)
   ATP + Guanidinoethyl methyl phosphate ⇌ ADP + proton + N-Phosphoguanidinoethyl methyl phosphate  (cytoplasm)
   Genes: CIA_RS33410

37. Trichloroethanol:NAD+ Oxidoreductase (HMR_7038), EC 1.1.1.1
   Chloral Hydrate + proton + Nicotinamide adenine dinucleotide - reduced → Trichloroethanol + Water + Nicotinamide adenine dinucleotide  (cytoplasm)
   Genes: CIA_RS11955 or WP_003121899.1 or CIA_RS16275 or CIA_RS32460 or WP_003086539.1 or CIA_RS17685 or CIA_RS33690 or WP_003139438.1 or WP_003141908.1 or WP_003137578.1

38. 4-Hydroxymethylsalicylaldehyde: NAD+ Oxidoreductase (HMSALDOR)
   2-Hydroxy-4-hydroxymethyl-benzaldehyde + Water + Nicotinamide adenine dinucleotide ⇌ 4-Hydroxymethylsalicylate + 2 proton + Nicotinamide adenine dinucleotide - reduced  (cytoplasm)
   Genes: WP_003111187.1 or WP_003091393.1 or CIA_RS23340 or CIA_RS22280

39. 1-Hydroxy-2-naphthaldehyde: NAD+ Oxidoreductase (HNALDOR)
   1-Hydroxy-2-naphthaldehyde + Water + Nicotinamide adenine dinucleotide ⇌ 1-Hydroxy-2-naphthoate + 2 proton + Nicotinamide adenine dinucleotide - reduced  (cytoplasm)
   Genes: WP_003091393.1 or CIA_RS22280 or CIA_RS23340 or WP_003111187.1

40. 2-hydroxy-6-oxocyclohexane-1-carbonyl-CoA hydrolase (decyclizing) (HOCHCCOAH)
   6-Oxo-2-hydroxycyclohexane-1-carboxyl-CoA + Water ⇌ 3-Hydroxypimelyl-CoA + proton  (cytoplasm)
   Genes: WP_003138034.1 or CIA_RS24880

41. 6-oxocyclohex-1-ene-1-carbonyl-CoA hydrolase (decyclizing) (OCHCCOAH)
   6-Ketoxycyclohex-1-ene-1-carboxyl-CoA + 2 Water ⇌ 3-Hydroxypimelyl-CoA + proton  (cytoplasm)
   Genes: CIA_RS21200

42. 1-(4-Hydroxyphenyl)-2-(methylamino)ethanol hydro-lyase (HPMAEHL)
   1-(4-Hydroxyphenyl)-2-(methylamino)ethanol ⇌ (4-hydroxyphenyl)acetaldehyde + methylammonium  (cytoplasm)
   Genes: WP_003138179.1

43. 4-hydroxy-5-phenyltetrahydro-1,3-oxazin-2-one:NAD+ oxidoreductase (HPTHOOR)
   4-Hydroxy-5-phenyltetrahydro-1,3-oxazin-2-one + Nicotinamide adenine dinucleotide ⇌ 5-Phenyl-1,3-oxazinane-2,4-dione + proton + Nicotinamide adenine dinucleotide - reduced  (cytoplasm)
   Genes: WP_003086539.1 or CIA_RS17685 or CIA_RS33690 or WP_003139438.1 or WP_003141908.1 or WP_003137578.1 or CIA_RS11955 or WP_003121899.1 or CIA_RS16275 or CIA_RS32460

44. 3-Isopropylbut-3-enoyl-CoA thioesterase (IPBET)
   3-Isopropylbut-3-enoyl-CoA + Water ⇌ 3-Isopropylbut-3-enoic acid + Coenzyme A + 2 proton  (cytoplasm)
   Genes: CIA_RS24880 or WP_003138034.1

45. 4-Isopropenyl-2-oxy-cyclohexanecarboxyl-CoA Hydrolase (IPOCHCCOAH)
   4-Isopropenyl-2-ketocyclohexane-1-carboxyl-CoA + Water ⇌ 3-Isopropenylpimelyl-CoA + proton  (cytoplasm)
   Genes: CIA_RS21200

46. 2-Ketocyclohexane-1-carboxyl-CoA Hydrolase (KCHCCOAH)
   2-Oxocyclohexane-1-carbonyl-CoA + Water ⇌ 2 proton + Pimeloyl-CoA  (cytoplasm)
   Genes: CIA_RS24880 or WP_003138034.1

47. ATP:5-methyldeoxycytidine-5-phosphate phosphotransferase (MDOCPPT)
   ATP + Deoxy-5-methylcytidylate ⇌ 5-Methyldeoxycytidine diphosphate + ADP  (cytoplasm)
   Genes: WP_003092391.1

48. Methylenediurea aminohydrolase (MDUAH)
   2 Water + 2 proton + Methylenediurea ⇌ Carbon dioxide + N-(Hydroxymethyl)urea + 2 Ammonium  (cytoplasm)
   Genes: CIA_RS13830 or WP_003110786.1

49. Methylenediurea aminohydrolase (MLDUAH)
   Water + Methylenediurea ⇌ N-(Carboxyaminomethyl)urea + Ammonium  (cytoplasm)
   Genes: CIA_RS13830 or WP_003110786.1

50. 3-Methylsalicylaldehyde: NAD+ Oxidoreductase (MSALDOR)
   Water + 2-Hydroxy-3-methylbenzaldehyde + Nicotinamide adenine dinucleotide ⇌ 3-Methylsalicylate + 2 proton + Nicotinamide adenine dinucleotide - reduced  (cytoplasm)
   Genes: WP_003091393.1 or CIA_RS23340 or CIA_RS22280 or WP_003111187.1

51. narbomycin,reduced ferredoxin:oxygen oxidoreductase (pikromycin-forming) (NMCNRFOR)
   proton + Nicotinamide adenine dinucleotide phosphate - reduced + Narbomycin + O2 → Water + Nicotinamide adenine dinucleotide phosphate + Pikromycin  (cytoplasm)
   Genes: WP_003137126.1

52. 1-Naphthaldehyde: NAD+ Oxidoreductase (NPTHALDOR)
   1-Naphthaldehyde + Water + Nicotinamide adenine dinucleotide ⇌ alpha-Naphthoic acid + 2 proton + Nicotinamide adenine dinucleotide - reduced  (cytoplasm)
   Genes: WP_003111187.1 or WP_003091393.1 or CIA_RS22280 or CIA_RS23340

53. 2-Naphthaldehyde: NAD+ Oxidoreductase (NPTHLTOR)
   2-Naphthaldehyde + Water + Nicotinamide adenine dinucleotide ⇌ beta-Naphthoic acid + 2 proton + Nicotinamide adenine dinucleotide - reduced  (cytoplasm)
   Genes: CIA_RS23340 or CIA_RS22280 or WP_003091393.1 or WP_003111187.1

54. NADH:4-nitroquinoline-N-oxide oxidoreductase (NQNLNOR)
   4-Nitroquinoline 1-oxide + 2 proton + 2 Nicotinamide adenine dinucleotide - reduced ⇌ 4-Hydroxyaminoquinoline N-oxide + Water + 2 Nicotinamide adenine dinucleotide  (cytoplasm)
   Genes: CIA_RS23780

55. NADPH:4-nitroquinoline-N-oxide oxidoreductase (NQOOR)
   4-Nitroquinoline 1-oxide + 2 proton + 2 Nicotinamide adenine dinucleotide phosphate - reduced ⇌ 4-Hydroxyaminoquinoline N-oxide + Water + 2 Nicotinamide adenine dinucleotide phosphate  (cytoplasm)
   Genes: CIA_RS23780

56. 6-Oxo-2-hydroxy-7-(4-chlorophenyl)-3,8,8-trichloroocta-2E,4E,7E-trienoate hydrolase (OHTCOTH)
   6-Oxo-2-hydroxy-7-(4-chlorophenyl)-3,8,8-trichloroocta-2E,4E,7E- trienoate + Water ⇌ 2-(4-Chlorophenyl)-3,3-dichloropropenoate + proton + 2-Hydroxy-3-chloropenta-2,4-dienoate  (cytoplasm)
   Genes: CIA_RS21200

57. Penicillin hydrolase (PCNH)
   Water + Penicillin ⇌ proton + Penicilloic acid  (cytoplasm)
   Genes: CIA_RS27470 or CIA_RS32020

58. Pentanamide amidohydrolase (PENTAMH)
   Water + Pentanamide ⇌ Valeric Acid + Ammonium  (cytoplasm)
   Genes: WP_003139592.1 or WP_003084817.1 or WP_003110333.1 or WP_011666680.1 or WP_003141340.1 or WP_003084819.1

59. Penicillin G Hydrolase (PNCLNH)
   Water + Penicillin G → Benzylpenicilloic acid + proton  (cytoplasm)
   Genes: CIA_RS27470 or CIA_RS32020

60. Paraoxon Hydrolase (POXNH)
   Water + Paraoxon ⇌ 4-nitrophenolate + Diethylphosphoric acid + proton  (cytoplasm)
   Genes: CIA_RS12850 or WP_003100114.1

61. Parathion Hydrolase (PTHNH)
   Water + Parathion ⇌ 4-nitrophenolate + Diethylthiophosphoric acid + proton  (cytoplasm)
   Genes: WP_003100114.1 or CIA_RS12850

62. 2-phenyl-1,3-propanediol monocarbamate:NAD+ oxidoreductase (PPDMCOR)
   2-Phenyl-1,3-propanediol monocarbamate + Nicotinamide adenine dinucleotide ⇌ 3-Carbamoyl-2-phenylpropionaldehyde + proton + Nicotinamide adenine dinucleotide - reduced  (cytoplasm)
   Genes: CIA_RS16275 or CIA_RS32460 or CIA_RS11955 or WP_003121899.1 or WP_003139438.1 or WP_003141908.1 or WP_003137578.1 or CIA_RS17685 or WP_003086539.1 or CIA_RS33690

63. Styrene-oxide isomerase (SOI)
   Styrene oxide ⇌ phenylacetaldehyde  (cytoplasm)
   Genes: WP_003107929.1

64. trans-3-Chloro-2-propene-1-ol:NAD+ oxidoreductase (TCLPOR)
   Nicotinamide adenine dinucleotide + trans-3-Chloro-2-propene-1-ol ⇌ proton + Nicotinamide adenine dinucleotide - reduced + trans-3-Chloroallyl aldehyde  (cytoplasm)
   Genes: CIA_RS11955 or WP_003121899.1 or CIA_RS16275 or CIA_RS32460 or WP_003086539.1 or CIA_RS17685 or CIA_RS33690 or WP_003141908.1 or WP_003139438.1 or WP_003137578.1

65. 6-thioinosine 5-monophosphate:NAD+ oxidoreductase (TIMNPOR)
   6-Thioinosine 5-monophosphate + Water + Nicotinamide adenine dinucleotide ⇌ 6-Thioxanthine 5-monophosphate + proton + Nicotinamide adenine dinucleotide - reduced  (cytoplasm)
   Genes: WP_003092702.1

66. ATP:viomycin O-phosphotransferase (VMCNPT)
   ATP + Viomycin ⇌ ADP + proton + O-Phosphoviomycin  (cytoplasm)
   Genes: CIA_RS24755 or WP_003092226.1

Genes: WP_003090058.1, WP_003083349.1, CIA_RS17685, WP_003086539.1, CIA_RS33690, WP_003139438.1, WP_003141908.1, WP_003137578.1, CIA_RS11955, WP_003121899.1, CIA_RS16275, CIA_RS32460, WP_003138913.1, WP_003117997.1, CIA_RS34185, WP_003091393.1, CIA_RS22280, CIA_RS23340, WP_003111187.1, WP_003139459.1, CIA_RS09970, WP_003114182.1, CIA_RS16360, CIA_RS18660, WP_003111363.1, WP_003084535.1, CIA_RS29715, WP_003138452.1, WP_003091412.1, CIA_RS29460, WP_003128823.1, CIA_RS18670, WP_003139138.1, CIA_RS16355, CIA_RS13945, CIA_RS16800, WP_003139882.1, WP_003141589.1, WP_003139804.1, CIA_RS35515, CIA_RS33575, CIA_RS33255, CIA_RS22770, WP_003141975.1, CIA_RS25410, WP_011666674.1, WP_003138426.1, WP_003137588.1, CIA_RS27420, CIA_RS32020, CIA_RS27470, CIA_RS15270, WP_016254116.1, WP_004365178.1, WP_003091383.1, CIA_RS22235, CIA_RS33410, CIA_RS21200, WP_003138034.1, CIA_RS24880, WP_003138179.1, WP_003092391.1, CIA_RS13830, WP_003110786.1, WP_003137126.1, CIA_RS23780, WP_003139592.1, WP_003084817.1, WP_003110333.1, WP_011666680.1, WP_003141340.1, WP_003084819.1, CIA_RS12850, WP_003100114.1, WP_003107929.1, WP_003092702.1, CIA_RS24755, WP_003092226.1